Staphylococcus aureus subsp. aureus N315_GCF_000009645.1.seed (wupeng1998/PEAR): Pyruvate metabolism
Organism: Staphylococcus aureus subsp. aureus N315
7 reactions and 9 genes.
The model file names no subsystems; reactions are grouped by the subsystem or pathway that their identifiers have in BiGG, VMH, KEGG or MetaCyc, so a group may be only a fragment of its pathway.

- FAD + H+ + L-Malate <=> Oxaloacetate + FADH2 in the cytosol. (S)-Malate:(acceptor) oxidoreductase (EC 1.1.5.4), encoded by WP_000211366.1 or WP_001130051.1.
- NAD + D-Lactate <=> NADH + Pyruvate + H+ in the cytosol. (R)-Lactate:NAD+ oxidoreductase (EC 1.1.1.28), encoded by WP_000161545.1.
- NAD + D-Lactaldehyde <=> NADH + H+ + 2-Oxopropanal in the cytosol. (R)-Lactaldehyde:NAD+ oxidoreductase (EC 1.1.1.21, 1.1.1.78, 1.1.1.79), encoded by WP_000239131.1 or WP_000417018.1 or WP_000239131.1 or WP_000417018.1.
- H2O + NAD + L-Lactaldehyde <=> NADH + 2 H+ + L-Lactate in the cytosol. (S)-lactaldehyde:NAD+ oxidoreductase (EC 1.2.1.-, 1.2.1.21, 1.2.1.22), encoded by WP_000290397.1.
- H2O + Acetylphosphate => Phosphate + Acetate + H+ in the cytosol. Acetyl phosphate phosphohydrolase (EC 3.6.1.7), encoded by WP_001215907.1.
- NADP + L-Malate => NADPH + CO2 + Pyruvate in the cytosol. (S)-Malate:NADP+ oxidoreductase(oxaloacetate-decarboxylating) (EC 1.1.1.40), encoded by WP_000058389.1.
- Acetyl-CoA + Formate => CoA + Pyruvate in the cytosol. Acetyl-CoA:formate C-acetyltransferase (EC 2.3.1.54), encoded by WP_000894660.1.

Genes: WP_000211366.1, WP_001130051.1, WP_000161545.1, WP_000239131.1, WP_000417018.1, WP_000290397.1, WP_001215907.1, WP_000058389.1, WP_000894660.1